Organism: Caenorhabditis elegans

Reactions catalysed
Phosphatidylcholine + L-Serine => an L-1-Phosphatidylserine + Choline
PC(16:0/16:0) + L-Serine => Choline + PS(16:0/16:0)
PC(14:0/14:0) + L-Serine => Choline + PS(14:0/14:0)
PC(14:0/i-15:0) + L-Serine => Choline + PS(14:0/i-15:0)
PC(14:0/16:0) + L-Serine => Choline + PS(14:0/16:0)
PC(14:0/16:1(9Z)) + L-Serine => Choline + PS(14:0/16:1(9Z))
PC(14:0/i-17:0) + L-Serine => Choline + PS(14:0/i-17:0)
PC(14:0/18:0) + L-Serine => Choline + PS(14:0/18:0)
PC(14:0/18:1(9Z)) + L-Serine => Choline + PS(14:0/18:1(9Z))
PC(14:0/18:1(11Z)) + L-Serine => Choline + PS(14:0/18:1(11Z))
PC(14:0/18:2(9Z,12Z)) + L-Serine => Choline + PS(14:0/18:2(9Z,12Z))
PC(14:0/18:3(6Z,9Z,12Z)) + L-Serine => Choline + PS(14:0/18:3(6Z,9Z,12Z))
PC(14:0/18:3(9Z,12Z,15Z)) + L-Serine => Choline + PS(14:0/18:3(9Z,12Z,15Z))
PC(14:0/20:0) + L-Serine => Choline + PS(14:0/20:0)
PC(14:0/20:3(5Z,8Z,11Z)) + L-Serine => Choline + PS(14:0/20:3(5Z,8Z,11Z))
PC(14:0/20:3(8Z,11Z,14Z)) + L-Serine => Choline + PS(14:0/20:3(8Z,11Z,14Z))
PC(14:0/20:4(5Z,8Z,11Z,14Z)) + L-Serine => Choline + PS(14:0/20:4(5Z,8Z,11Z,14Z))
PC(14:0/20:4(8Z,11Z,14Z,17Z)) + L-Serine => Choline + PS(14:0/20:4(8Z,11Z,14Z,17Z))
PC(14:0/20:5(5Z,8Z,11Z,14Z,17Z)) + L-Serine => Choline + PS(14:0/20:5(5Z,8Z,11Z,14Z,17Z))
PC(i-15:0/i-15:0) + L-Serine => Choline + PS(i-15:0/i-15:0)
PC(i-15:0/16:0) + L-Serine => Choline + PS(i-15:0/16:0)
PC(i-15:0/16:1(9Z)) + L-Serine => Choline + PS(i-15:0/16:1(9Z))
PC(i-15:0/i-17:0) + L-Serine => Choline + PS(i-15:0/i-17:0)
PC(i-15:0/18:0) + L-Serine => Choline + PS(i-15:0/18:0)
PC(i-15:0/18:1(9Z)) + L-Serine => Choline + PS(i-15:0/18:1(9Z))
PC(i-15:0/18:1(11Z)) + L-Serine => Choline + PS(i-15:0/18:1(11Z))
PC(i-15:0/18:2(9Z,12Z)) + L-Serine => Choline + PS(i-15:0/18:2(9Z,12Z))
PC(i-15:0/18:3(6Z,9Z,12Z)) + L-Serine => Choline + PS(i-15:0/18:3(6Z,9Z,12Z))
PC(i-15:0/18:3(9Z,12Z,15Z)) + L-Serine => Choline + PS(i-15:0/18:3(9Z,12Z,15Z))
PC(i-15:0/20:0) + L-Serine => Choline + PS(i-15:0/20:0)
PC(i-15:0/20:3(5Z,8Z,11Z)) + L-Serine => Choline + PS(i-15:0/20:3(5Z,8Z,11Z))
PC(i-15:0/20:3(8Z,11Z,14Z)) + L-Serine => Choline + PS(i-15:0/20:3(8Z,11Z,14Z))
PC(i-15:0/20:4(5Z,8Z,11Z,14Z)) + L-Serine => Choline + PS(i-15:0/20:4(5Z,8Z,11Z,14Z))
PC(i-15:0/20:4(8Z,11Z,14Z,17Z)) + L-Serine => Choline + PS(i-15:0/20:4(8Z,11Z,14Z,17Z))
PC(i-15:0/20:5(5Z,8Z,11Z,14Z,17Z)) + L-Serine => Choline + PS(i-15:0/20:5(5Z,8Z,11Z,14Z,17Z))
PC(16:0/16:1(9Z)) + L-Serine => Choline + PS(16:0/16:1(9Z))
PC(16:0/i-17:0) + L-Serine => Choline + PS(16:0/i-17:0)
PC(16:0/18:0) + L-Serine => Choline + PS(16:0/18:0)
PC(16:0/18:1(9Z)) + L-Serine => Choline + PS(16:0/18:1(9Z))
PC(16:0/18:1(11Z)) + L-Serine => Choline + PS(16:0/18:1(11Z))
PC(16:0/18:2(9Z,12Z)) + L-Serine => Choline + PS(16:0/18:2(9Z,12Z))
PC(16:0/18:3(6Z,9Z,12Z)) + L-Serine => Choline + PS(16:0/18:3(6Z,9Z,12Z))
PC(16:0/18:3(9Z,12Z,15Z)) + L-Serine => Choline + PS(16:0/18:3(9Z,12Z,15Z))
PC(16:0/20:0) + L-Serine => Choline + PS(16:0/20:0)
PC(16:0/20:3(5Z,8Z,11Z)) + L-Serine => Choline + PS(16:0/20:3(5Z,8Z,11Z))
PC(16:0/20:3(8Z,11Z,14Z)) + L-Serine => Choline + PS(16:0/20:3(8Z,11Z,14Z))
PC(16:0/20:4(5Z,8Z,11Z,14Z)) + L-Serine => Choline + PS(16:0/20:4(5Z,8Z,11Z,14Z))
PC(16:0/20:4(8Z,11Z,14Z,17Z)) + L-Serine => Choline + PS(16:0/20:4(8Z,11Z,14Z,17Z))
PC(16:0/20:5(5Z,8Z,11Z,14Z,17Z)) + L-Serine => Choline + PS(16:0/20:5(5Z,8Z,11Z,14Z,17Z))
PC(16:1(9Z)/16:1(9Z)) + L-Serine => Choline + PS(16:1(9Z)/16:1(9Z))
PC(16:1(9Z)/i-17:0) + L-Serine => Choline + PS(16:1(9Z)/i-17:0)
PC(16:1(9Z)/18:0) + L-Serine => Choline + PS(16:1(9Z)/18:0)
PC(16:1(9Z)/18:1(9Z)) + L-Serine => Choline + PS(16:1(9Z)/18:1(9Z))
PC(16:1(9Z)/18:1(11Z)) + L-Serine => Choline + PS(16:1(9Z)/18:1(11Z))
PC(16:1(9Z)/18:2(9Z,12Z)) + L-Serine => Choline + PS(16:1(9Z)/18:2(9Z,12Z))
PC(16:1(9Z)/18:3(6Z,9Z,12Z)) + L-Serine => Choline + PS(16:1(9Z)/18:3(6Z,9Z,12Z))
PC(16:1(9Z)/18:3(9Z,12Z,15Z)) + L-Serine => Choline + PS(16:1(9Z)/18:3(9Z,12Z,15Z))
PC(16:1(9Z)/20:0) + L-Serine => Choline + PS(16:1(9Z)/20:0)
PC(16:1(9Z)/20:3(5Z,8Z,11Z)) + L-Serine => Choline + PS(16:1(9Z)/20:3(5Z,8Z,11Z))
PC(16:1(9Z)/20:3(8Z,11Z,14Z)) + L-Serine => Choline + PS(16:1(9Z)/20:3(8Z,11Z,14Z))
PC(16:1(9Z)/20:4(5Z,8Z,11Z,14Z)) + L-Serine => Choline + PS(16:1(9Z)/20:4(5Z,8Z,11Z,14Z))
PC(16:1(9Z)/20:4(8Z,11Z,14Z,17Z)) + L-Serine => Choline + PS(16:1(9Z)/20:4(8Z,11Z,14Z,17Z))
PC(16:1(9Z)/20:5(5Z,8Z,11Z,14Z,17Z)) + L-Serine => Choline + PS(16:1(9Z)/20:5(5Z,8Z,11Z,14Z,17Z))
PC(i-17:0/i-17:0) + L-Serine => Choline + PS(i-17:0/i-17:0)
PC(i-17:0/18:0) + L-Serine => Choline + PS(i-17:0/18:0)
PC(i-17:0/18:1(9Z)) + L-Serine => Choline + PS(i-17:0/18:1(9Z))
PC(i-17:0/18:1(11Z)) + L-Serine => Choline + PS(i-17:0/18:1(11Z))
PC(i-17:0/18:2(9Z,12Z)) + L-Serine => Choline + PS(i-17:0/18:2(9Z,12Z))
PC(i-17:0/18:3(6Z,9Z,12Z)) + L-Serine => Choline + PS(i-17:0/18:3(6Z,9Z,12Z))
PC(i-17:0/18:3(9Z,12Z,15Z)) + L-Serine => Choline + PS(i-17:0/18:3(9Z,12Z,15Z))
PC(i-17:0/20:0) + L-Serine => Choline + PS(i-17:0/20:0)
PC(i-17:0/20:3(5Z,8Z,11Z)) + L-Serine => Choline + PS(i-17:0/20:3(5Z,8Z,11Z))
PC(i-17:0/20:3(8Z,11Z,14Z)) + L-Serine => Choline + PS(i-17:0/20:3(8Z,11Z,14Z))
PC(i-17:0/20:4(5Z,8Z,11Z,14Z)) + L-Serine => Choline + PS(i-17:0/20:4(5Z,8Z,11Z,14Z))
PC(i-17:0/20:4(8Z,11Z,14Z,17Z)) + L-Serine => Choline + PS(i-17:0/20:4(8Z,11Z,14Z,17Z))
PC(i-17:0/20:5(5Z,8Z,11Z,14Z,17Z)) + L-Serine => Choline + PS(i-17:0/20:5(5Z,8Z,11Z,14Z,17Z))
PC(18:0/18:0) + L-Serine => Choline + PS(18:0/18:0)
PC(18:0/18:1(9Z)) + L-Serine => Choline + PS(18:0/18:1(9Z))
PC(18:0/18:1(11Z)) + L-Serine => Choline + PS(18:0/18:1(11Z))
PC(18:0/18:2(9Z,12Z)) + L-Serine => Choline + PS(18:0/18:2(9Z,12Z))
PC(18:0/18:3(6Z,9Z,12Z)) + L-Serine => Choline + PS(18:0/18:3(6Z,9Z,12Z))
PC(18:0/18:3(9Z,12Z,15Z)) + L-Serine => Choline + PS(18:0/18:3(9Z,12Z,15Z))
PC(18:0/20:0) + L-Serine => Choline + PS(18:0/20:0)
PC(18:0/20:3(5Z,8Z,11Z)) + L-Serine => Choline + PS(18:0/20:3(5Z,8Z,11Z))
PC(18:0/20:3(8Z,11Z,14Z)) + L-Serine => Choline + PS(18:0/20:3(8Z,11Z,14Z))
PC(18:0/20:4(5Z,8Z,11Z,14Z)) + L-Serine => Choline + PS(18:0/20:4(5Z,8Z,11Z,14Z))
PC(18:0/20:4(8Z,11Z,14Z,17Z)) + L-Serine => Choline + PS(18:0/20:4(8Z,11Z,14Z,17Z))
PC(18:0/20:5(5Z,8Z,11Z,14Z,17Z)) + L-Serine => Choline + PS(18:0/20:5(5Z,8Z,11Z,14Z,17Z))
PC(18:1(9Z)/18:1(9Z)) + L-Serine => Choline + PS(18:1(9Z)/18:1(9Z))
PC(18:1(9Z)/18:1(11Z)) + L-Serine => Choline + PS(18:1(9Z)/18:1(11Z))
PC(18:1(9Z)/18:2(9Z,12Z)) + L-Serine => Choline + PS(18:1(9Z)/18:2(9Z,12Z))
PC(18:1(9Z)/18:3(6Z,9Z,12Z)) + L-Serine => Choline + PS(18:1(9Z)/18:3(6Z,9Z,12Z))
PC(18:1(9Z)/18:3(9Z,12Z,15Z)) + L-Serine => Choline + PS(18:1(9Z)/18:3(9Z,12Z,15Z))
PC(18:1(9Z)/20:0) + L-Serine => Choline + PS(18:1(9Z)/20:0)
PC(18:1(9Z)/20:3(5Z,8Z,11Z)) + L-Serine => Choline + PS(18:1(9Z)/20:3(5Z,8Z,11Z))
PC(18:1(9Z)/20:3(8Z,11Z,14Z)) + L-Serine => Choline + PS(18:1(9Z)/20:3(8Z,11Z,14Z))
PC(18:1(9Z)/20:4(5Z,8Z,11Z,14Z)) + L-Serine => Choline + PS(18:1(9Z)/20:4(5Z,8Z,11Z,14Z))
PC(18:1(9Z)/20:4(8Z,11Z,14Z,17Z)) + L-Serine => Choline + PS(18:1(9Z)/20:4(8Z,11Z,14Z,17Z))
PC(18:1(9Z)/20:5(5Z,8Z,11Z,14Z,17Z)) + L-Serine => Choline + PS(18:1(9Z)/20:5(5Z,8Z,11Z,14Z,17Z))
PC(18:1(11Z)/18:1(11Z)) + L-Serine => Choline + PS(18:1(11Z)/18:1(11Z))
PC(18:1(11Z)/18:2(9Z,12Z)) + L-Serine => Choline + PS(18:1(11Z)/18:2(9Z,12Z))
PC(18:1(11Z)/18:3(6Z,9Z,12Z)) + L-Serine => Choline + PS(18:1(11Z)/18:3(6Z,9Z,12Z))
PC(18:1(11Z)/18:3(9Z,12Z,15Z)) + L-Serine => Choline + PS(18:1(11Z)/18:3(9Z,12Z,15Z))
PC(18:1(11Z)/20:0) + L-Serine => Choline + PS(18:1(11Z)/20:0)
PC(18:1(11Z)/20:3(5Z,8Z,11Z)) + L-Serine => Choline + PS(18:1(11Z)/20:3(5Z,8Z,11Z))
PC(18:1(11Z)/20:3(8Z,11Z,14Z)) + L-Serine => Choline + PS(18:1(11Z)/20:3(8Z,11Z,14Z))
PC(18:1(11Z)/20:4(5Z,8Z,11Z,14Z)) + L-Serine => Choline + PS(18:1(11Z)/20:4(5Z,8Z,11Z,14Z))
PC(18:1(11Z)/20:4(8Z,11Z,14Z,17Z)) + L-Serine => Choline + PS(18:1(11Z)/20:4(8Z,11Z,14Z,17Z))
PC(18:1(11Z)/20:5(5Z,8Z,11Z,14Z,17Z)) + L-Serine => Choline + PS(18:1(11Z)/20:5(5Z,8Z,11Z,14Z,17Z))
PC(18:2(9Z,12Z)/18:2(9Z,12Z)) + L-Serine => Choline + PS(18:2(9Z,12Z)/18:2(9Z,12Z))
PC(18:2(9Z,12Z)/18:3(6Z,9Z,12Z)) + L-Serine => Choline + PS(18:2(9Z,12Z)/18:3(6Z,9Z,12Z))
PC(18:2(9Z,12Z)/18:3(9Z,12Z,15Z)) + L-Serine => Choline + PS(18:2(9Z,12Z)/18:3(9Z,12Z,15Z))
PC(18:2(9Z,12Z)/20:0) + L-Serine => Choline + PS(18:2(9Z,12Z)/20:0)
PC(18:2(9Z,12Z)/20:3(5Z,8Z,11Z)) + L-Serine => Choline + PS(18:2(9Z,12Z)/20:3(5Z,8Z,11Z))
PC(18:2(9Z,12Z)/20:3(8Z,11Z,14Z)) + L-Serine => Choline + PS(18:2(9Z,12Z)/20:3(8Z,11Z,14Z))
PC(18:2(9Z,12Z)/20:4(5Z,8Z,11Z,14Z)) + L-Serine => Choline + PS(18:2(9Z,12Z)/20:4(5Z,8Z,11Z,14Z))
PC(18:2(9Z,12Z)/20:4(8Z,11Z,14Z,17Z)) + L-Serine => Choline + PS(18:2(9Z,12Z)/20:4(8Z,11Z,14Z,17Z))
PC(18:2(9Z,12Z)/20:5(5Z,8Z,11Z,14Z,17Z)) + L-Serine => Choline + PS(18:2(9Z,12Z)/20:5(5Z,8Z,11Z,14Z,17Z))
PC(18:3(6Z,9Z,12Z)/18:3(6Z,9Z,12Z)) + L-Serine => Choline + PS(18:3(6Z,9Z,12Z)/18:3(6Z,9Z,12Z))
PC(18:3(6Z,9Z,12Z)/18:3(9Z,12Z,15Z)) + L-Serine => Choline + PS(18:3(6Z,9Z,12Z)/18:3(9Z,12Z,15Z))
PC(18:3(6Z,9Z,12Z)/20:0) + L-Serine => Choline + PS(18:3(6Z,9Z,12Z)/20:0)
PC(18:3(6Z,9Z,12Z)/20:3(5Z,8Z,11Z)) + L-Serine => Choline + PS(18:3(6Z,9Z,12Z)/20:3(5Z,8Z,11Z))
PC(18:3(6Z,9Z,12Z)/20:3(8Z,11Z,14Z)) + L-Serine => Choline + PS(18:3(6Z,9Z,12Z)/20:3(8Z,11Z,14Z))
PC(18:3(6Z,9Z,12Z)/20:4(5Z,8Z,11Z,14Z)) + L-Serine => Choline + PS(18:3(6Z,9Z,12Z)/20:4(5Z,8Z,11Z,14Z))
PC(18:3(6Z,9Z,12Z)/20:4(8Z,11Z,14Z,17Z)) + L-Serine => Choline + PS(18:3(6Z,9Z,12Z)/20:4(8Z,11Z,14Z,17Z))
PC(18:3(6Z,9Z,12Z)/20:5(5Z,8Z,11Z,14Z,17Z)) + L-Serine => Choline + PS(18:3(6Z,9Z,12Z)/20:5(5Z,8Z,11Z,14Z,17Z))
PC(18:3(9Z,12Z,15Z)/18:3(9Z,12Z,15Z)) + L-Serine => Choline + PS(18:3(9Z,12Z,15Z)/18:3(9Z,12Z,15Z))
PC(18:3(9Z,12Z,15Z)/20:0) + L-Serine => Choline + PS(18:3(9Z,12Z,15Z)/20:0)
PC(18:3(9Z,12Z,15Z)/20:3(5Z,8Z,11Z)) + L-Serine => Choline + PS(18:3(9Z,12Z,15Z)/20:3(5Z,8Z,11Z))
PC(18:3(9Z,12Z,15Z)/20:3(8Z,11Z,14Z)) + L-Serine => Choline + PS(18:3(9Z,12Z,15Z)/20:3(8Z,11Z,14Z))
PC(18:3(9Z,12Z,15Z)/20:4(5Z,8Z,11Z,14Z)) + L-Serine => Choline + PS(18:3(9Z,12Z,15Z)/20:4(5Z,8Z,11Z,14Z))
PC(18:3(9Z,12Z,15Z)/20:4(8Z,11Z,14Z,17Z)) + L-Serine => Choline + PS(18:3(9Z,12Z,15Z)/20:4(8Z,11Z,14Z,17Z))
PC(18:3(9Z,12Z,15Z)/20:5(5Z,8Z,11Z,14Z,17Z)) + L-Serine => Choline + PS(18:3(9Z,12Z,15Z)/20:5(5Z,8Z,11Z,14Z,17Z))
PC(20:0/20:0) + L-Serine => Choline + PS(20:0/20:0)
PC(20:0/20:3(5Z,8Z,11Z)) + L-Serine => Choline + PS(20:0/20:3(5Z,8Z,11Z))
PC(20:0/20:3(8Z,11Z,14Z)) + L-Serine => Choline + PS(20:0/20:3(8Z,11Z,14Z))
PC(20:0/20:4(5Z,8Z,11Z,14Z)) + L-Serine => Choline + PS(20:0/20:4(5Z,8Z,11Z,14Z))
PC(20:0/20:4(8Z,11Z,14Z,17Z)) + L-Serine => Choline + PS(20:0/20:4(8Z,11Z,14Z,17Z))
PC(20:0/20:5(5Z,8Z,11Z,14Z,17Z)) + L-Serine => Choline + PS(20:0/20:5(5Z,8Z,11Z,14Z,17Z))
PC(20:3(5Z,8Z,11Z)/20:3(5Z,8Z,11Z)) + L-Serine => Choline + PS(20:3(5Z,8Z,11Z)/20:3(5Z,8Z,11Z))
PC(20:3(5Z,8Z,11Z)/20:3(8Z,11Z,14Z)) + L-Serine => Choline + PS(20:3(5Z,8Z,11Z)/20:3(8Z,11Z,14Z))
PC(20:3(5Z,8Z,11Z)/20:4(5Z,8Z,11Z,14Z)) + L-Serine => Choline + PS(20:3(5Z,8Z,11Z)/20:4(5Z,8Z,11Z,14Z))
PC(20:3(5Z,8Z,11Z)/20:4(8Z,11Z,14Z,17Z)) + L-Serine => Choline + PS(20:3(5Z,8Z,11Z)/20:4(8Z,11Z,14Z,17Z))
PC(20:3(5Z,8Z,11Z)/20:5(5Z,8Z,11Z,14Z,17Z)) + L-Serine => Choline + PS(20:3(5Z,8Z,11Z)/20:5(5Z,8Z,11Z,14Z,17Z))
PC(20:3(8Z,11Z,14Z)/20:3(8Z,11Z,14Z)) + L-Serine => Choline + PS(20:3(8Z,11Z,14Z)/20:3(8Z,11Z,14Z))
PC(20:3(8Z,11Z,14Z)/20:4(5Z,8Z,11Z,14Z)) + L-Serine => Choline + PS(20:3(8Z,11Z,14Z)/20:4(5Z,8Z,11Z,14Z))
PC(20:3(8Z,11Z,14Z)/20:4(8Z,11Z,14Z,17Z)) + L-Serine => Choline + PS(20:3(8Z,11Z,14Z)/20:4(8Z,11Z,14Z,17Z))
PC(20:3(8Z,11Z,14Z)/20:5(5Z,8Z,11Z,14Z,17Z)) + L-Serine => Choline + PS(20:3(8Z,11Z,14Z)/20:5(5Z,8Z,11Z,14Z,17Z))
PC(20:4(5Z,8Z,11Z,14Z)/20:4(5Z,8Z,11Z,14Z)) + L-Serine => Choline + PS(20:4(5Z,8Z,11Z,14Z)/20:4(5Z,8Z,11Z,14Z))
PC(20:4(5Z,8Z,11Z,14Z)/20:4(8Z,11Z,14Z,17Z)) + L-Serine => Choline + PS(20:4(5Z,8Z,11Z,14Z)/20:4(8Z,11Z,14Z,17Z))
PC(20:4(5Z,8Z,11Z,14Z)/20:5(5Z,8Z,11Z,14Z,17Z)) + L-Serine => Choline + PS(20:4(5Z,8Z,11Z,14Z)/20:5(5Z,8Z,11Z,14Z,17Z))
PC(20:4(8Z,11Z,14Z,17Z)/20:4(8Z,11Z,14Z,17Z)) + L-Serine => Choline + PS(20:4(8Z,11Z,14Z,17Z)/20:4(8Z,11Z,14Z,17Z))
PC(20:4(8Z,11Z,14Z,17Z)/20:5(5Z,8Z,11Z,14Z,17Z)) + L-Serine => Choline + PS(20:4(8Z,11Z,14Z,17Z)/20:5(5Z,8Z,11Z,14Z,17Z))
PC(20:5(5Z,8Z,11Z,14Z,17Z)/20:5(5Z,8Z,11Z,14Z,17Z)) + L-Serine => Choline + PS(20:5(5Z,8Z,11Z,14Z,17Z)/20:5(5Z,8Z,11Z,14Z,17Z))

Enzyme or complex: Phosphatidylserine synthase (PhosphatidylSerine SYnthase, pssy-1, UniProt Q09643)